Pentose and glucuronate interconversions - Salmonella enterica subsp. enterica serovar Typhi Ty21a
KEGG pathway sent00040
Organism: Salmonella enterica subsp. enterica serovar Typhi Ty21a (Prokaryotes > Bacteria > Enterobacteria > Salmonella)
Derived from the reference map by orthology, which does not show that the pathway is active here.
Class: Metabolism > Carbohydrate metabolism

[Glucuronate degradation, glucuronate => pyruvate + glyceraldehyde-3P (module M00061, complete in this genome)]
(1) D-Glucuronate <=> D-Fructuronate (R01482, EC 5.3.1.12). Catalysed by glucuronate isomerase: TY21A_15450.
(2) D-Fructuronate <=> D-Mannonate. D-Mannonate + NAD+ <=> D-Fructuronate + NADH + H+ (R02454, EC 1.1.1.57). Catalysed by fructuronate reductase: TY21A_15445.
(3) D-Mannonate <=> 2-Dehydro-3-deoxy-D-gluconate. D-Mannonate <=> 2-Dehydro-3-deoxy-D-gluconate + H2O (R05606, EC 4.2.1.8). Catalysed by mannonate dehydratase: TY21A_15440; mannonate dehydratase: TY21A_07220.
(4) 2-Dehydro-3-deoxy-D-gluconate <=> 2-Dehydro-3-deoxy-6-phospho-D-gluconate. ATP + 2-Dehydro-3-deoxy-D-gluconate <=> ADP + 2-Dehydro-3-deoxy-6-phospho-D-gluconate (R01541, EC 2.7.1.45). Catalysed by 2-dehydro-3-deoxygluconokinase: TY21A_19860.
(5) 2-Dehydro-3-deoxy-6-phospho-D-gluconate <=> Pyruvate + D-Glyceraldehyde 3-phosphate. 2-Dehydro-3-deoxy-6-phospho-D-gluconate <=> D-Glyceraldehyde 3-phosphate + Pyruvate (R05605, EC 4.1.2.14). Catalysed by 2-dehydro-3-deoxyphosphogluconate aldolase / (4S)-4-hydroxy-2-oxoglutarate aldolase: TY21A_05060; 2-dehydro-3-deoxy-phosphogluconate aldolase: TY21A_19025.

[Further reactions]
* UDP-glucose <=> UDP-glucuronate. UDP-glucose + H2O + 2 NAD+ <=> UDP-glucuronate + 2 NADH + 2 H+ (R00286, EC 1.1.1.22). Catalysed by UDPglucose 6-dehydrogenase: TY21A_04020.
* D-Xylulose <=> D-Xylulose 5-phosphate. ATP + D-Xylulose <=> ADP + D-Xylulose 5-phosphate (R01639, EC 2.7.1.17). Catalysed by xylulokinase: TY21A_19610.
* Pectin => Pectate. Pectin + n H2O <=> n Methanol + Pectate (R02362, EC 3.1.1.11). Catalysed by pectinesterase: TY21A_10680.
* D-Glucose 1-phosphate => UDP-glucose. UTP + D-Glucose 1-phosphate <=> Diphosphate + UDP-glucose (R00289, EC 2.7.7.9). Catalysed by UTP--glucose-1-phosphate uridylyltransferase: TY21A_03925, TY21A_08450.
* D-Galacturonate <=> D-Tagaturonate (R01983, EC 5.3.1.12). Catalysed by glucuronate isomerase: TY21A_15450.
* D-Altronate => 2-Dehydro-3-deoxy-D-gluconate. D-Altronate <=> 2-Dehydro-3-deoxy-D-gluconate + H2O (R01540, EC 4.2.1.7). Catalysed by altronate dehydratase small subunit: TY21A_11245; altronate dehydratase large subunit: TY21A_11240.
* L-Gulonate <=> D-Fructuronate. L-Gulonate + NAD+ <=> D-Fructuronate + NADH + H+ (R10848, EC 1.1.1.380). Catalysed by L-gulonate 5-dehydrogenase: TY21A_07225.
* 3-Dehydro-L-gulonate <=> (4R,5S)-4,5,6-Trihydroxy-2,3-dioxohexanoate. 3-Dehydro-L-gulonate + NAD+ <=> (4R,5S)-4,5,6-Trihydroxy-2,3-dioxohexanoate + NADH + H+ (R02637, EC 1.1.1.130). Catalysed by 3-dehydro-L-gulonate 2-dehydrogenase: TY21A_19565.
* 3-Dehydro-L-gulonate <=> (4R,5S)-4,5,6-Trihydroxy-2,3-dioxohexanoate. 3-Dehydro-L-gulonate + NADP+ <=> (4R,5S)-4,5,6-Trihydroxy-2,3-dioxohexanoate + NADPH + H+ (R02639, EC 1.1.1.130). Catalysed by 3-dehydro-L-gulonate 2-dehydrogenase: TY21A_19565.
* 3-Dehydro-L-gulonate => 3-Dehydro-L-gulonate 6-phosphate. 3-Dehydro-L-gulonate + ATP <=> 3-Dehydro-L-gulonate 6-phosphate + ADP (R07127, EC 2.7.1.53). Catalysed by L-xylulokinase: TY21A_19535.
* 3-Dehydro-L-gulonate 6-phosphate => L-Xylulose 5-phosphate. 3-Dehydro-L-gulonate 6-phosphate + H+ <=> L-Xylulose 5-phosphate + CO2 (R07125, EC 4.1.1.85). Catalysed by 3-dehydro-L-gulonate-6-phosphate decarboxylase: sgbH (TY21A_19530), ulaD (TY21A_22580).
* L-Xylulose <=> L-Xylulose 5-phosphate. ATP + L-Xylulose <=> ADP + L-Xylulose 5-phosphate (R01901, EC 2.7.1.53). Catalysed by L-xylulokinase: TY21A_19535.
* L-Xylulose <=> L-Xylulose 1-phosphate. ATP + L-Xylulose <=> ADP + L-Xylulose 1-phosphate (R01902, EC 2.7.1.5). Catalysed by rhamnulokinase: rhaB (TY21A_18055).
* D-Xylose <=> D-Xylulose (R01432, EC 5.3.1.5). Catalysed by xylose isomerase: TY21A_19605.
* 5-Dehydro-4-deoxy-D-glucuronate <=> (4S)-4,6-Dihydroxy-2,5-dioxohexanoate (R04383, EC 5.3.1.17). Catalysed by 4-deoxy-L-threo-5-hexosulose-uronate ketol-isomerase: TY21A_14800.
* 2-Dehydro-3-deoxy-D-gluconate <=> (4S)-4,6-Dihydroxy-2,5-dioxohexanoate. 2-Dehydro-3-deoxy-D-gluconate + NAD+ <=> (4S)-4,6-Dihydroxy-2,5-dioxohexanoate + NADH + H+ (R01542, EC 1.1.1.127). Catalysed by 2-dehydro-3-deoxy-D-gluconate 5-dehydrogenase: TY21A_14795.
* D-Ribulose 5-phosphate <=> D-Xylulose 5-phosphate (R01529, EC 5.1.3.1). Catalysed by ribulose-phosphate 3-epimerase: TY21A_17875, TY21A_20460.
* D-Arabinose <=> D-Ribulose (R01577, EC 5.3.1.3). Catalysed by L-fucose/D-arabinose isomerase: fucI (TY21A_14590).
* D-Ribulose <=> D-Ribulose 5-phosphate. ATP + D-Ribulose <=> ADP + D-Ribulose 5-phosphate (R01526, EC 2.7.1.16). Catalysed by L-ribulokinase: TY21A_00550.
* D-Ribulose => D-Ribulose 1-phosphate. ATP + D-Ribulose <=> ADP + D-Ribulose 1-phosphate (R12695, EC 2.7.1.51). Catalysed by L-fuculokinase: TY21A_14595.
* D-Ribulose 1-phosphate <=> Glycerone phosphate + Glycolaldehyde (R12696, EC 4.1.2.17). Catalysed by L-fuculose-phosphate aldolase: TY21A_14580.
* L-Arabinose <=> L-Ribulose (R01761, EC 5.3.1.4). Catalysed by L-arabinose isomerase: TY21A_00545.
* L-Ribulose <=> L-Ribulose 5-phosphate. ATP + L-Ribulose <=> ADP + L-Ribulose 5-phosphate (R02439, EC 2.7.1.16). Catalysed by L-ribulokinase: TY21A_00550.
* L-Ribulose 5-phosphate <=> L-Xylulose 5-phosphate (R03244, EC 5.1.3.22). Catalysed by L-ribulose-5-phosphate 3-epimerase: TY21A_19525, TY21A_22585.
* L-Ribulose 5-phosphate <=> D-Xylulose 5-phosphate (R05850, EC 5.1.3.4). Catalysed by L-ribulose-5-phosphate 4-epimerase: araD (TY21A_00540), sgbE (TY21A_19520), sgaE (TY21A_22590).

[Compounds on the reference map, across all species]
Pyruvate; 2-Oxoglutarate; UDP-glucose; D-Glucose 1-phosphate; Glycerone phosphate; Glycerol; UDP-glucuronate; D-Xylose; D-Glucuronate; D-Ribulose 5-phosphate; 2-Dehydro-3-deoxy-D-gluconate; D-Arabinose; D-Xylulose 5-phosphate; L-Arabinose; Glycolaldehyde; D-Ribulose; D-Xylulose; L-Xylulose; D-Galacturonate; Xylitol; 2,5-Dioxopentanoate; Pectate; Ribitol; D-Lyxose; D-Xylonate; L-Ribulose; D-Mannonate; L-Arabitol; D-Tagaturonate; 3-Dehydro-L-gulonate; Pectin; CDP-ribitol; L-Gulonate; D-Altronate; D-Fructuronate; D-Ribitol 5-phosphate; L-Ribulose 5-phosphate; L-Lyxose; D-Arabitol; D-Xylonolactone; Digalacturonate; L-Glyceraldehyde; D-Xylono-1,4-lactone; beta-D-Glucuronoside; L-Xylulose 5-phosphate; 2-Dehydro-3-deoxy-D-xylonate; 5-Dehydro-4-deoxy-D-glucuronate; (4S)-4,6-Dihydroxy-2,5-dioxohexanoate; (4R,5S)-4,5,6-Trihydroxy-2,3-dioxohexanoate; D-Glucuronate 1-phosphate; L-Xylonate; L-Lyxonate; 4-(4-Deoxy-alpha-D-gluc-4-enuronosyl)-D-galacturonate; L-Xylulose 1-phosphate; 3-Dehydro-L-gulonate 6-phosphate; L-Galactonate; 2-Dehydro-3-deoxy-L-galactonate; 3,6-Anhydro-alpha-L-galactopyranose; 3,6-Anhydro-L-galactonate; D-Ribulose 1-phosphate; 4-Deoxy-L-threo-hex-4-enopyranuronate

[Modules complete in this genome]
* Glucuronate degradation, glucuronate => pyruvate + glyceraldehyde-3P (M00061)

[Related pathways]
* Glycolysis / Gluconeogenesis; Citrate cycle (TCA cycle); Pentose phosphate pathway; Galactose metabolism; Ascorbate and aldarate metabolism; Amino sugar and nucleotide sugar metabolism; Glycerolipid metabolism; Inositol phosphate metabolism; Riboflavin metabolism
